N-glycan degradation in Streptococcus intermedius BA1
Subsystem of AGORA2 Streptococcus intermedius BA1, a genome-scale metabolic model of Streptococcus intermedius BA1, version 2.01. It holds 5 reactions and 4 genes.

reaction | equation | compartment | EC | gene rule | PMID
ANANBGANANT: CMP-N-acetylneuraminate:alpha-N-acetylneuraminyl-2,3-beta-D-galactoside alpha-2,8-N-acetylneuraminyltransferase | CMP-N-acetyl-beta-neuraminate(2-) + alpha-N-acetylneuraminosyl-(2->3)-beta-D-galactosyl-(1->4)-beta-D-glucosylceramide(1-) <-> CMP + GD3 + H+ | cytosol | - | D593_RS06570 | -
ANANGAANT: CMP-N-acetylneuraminate:alpha-N-acetylneuraminyl-2,3-beta-D-galactoside alpha-2,8-N-acetylneuraminyltransferase | alpha-N-Acetylneuraminyl-2,3-beta-D-galactosyl-R + CMP-N-acetyl-beta-neuraminate(2-) <-> alpha-N-Acetylneuraminyl-2,8-alpha-N-acetylneuraminyl-2,3-beta-D- galactosyl-R + CMP + H+ | cytosol | - | D593_RS06570 | -
ANH: Acylneuraminyl hydrolase | N-acetylneuraminate + GT1b <-> GQ1 + H2O | cytosol | - | D593_RS07310 or D593_RS01300 | -
ANMNLH: Acylneuraminyl hydrolase | N-acetylneuraminate + D-galactosyl-N-acylsphingosine + H+ <-> N-Acetylneuraminyl-Galactosylceramide + H2O | cytosol | - | D593_RS07310 or D593_RS01300 | -
GAGDGGCGH: D-Galactosyl-N-acetyl-D-galactosaminyl-(N-acetylneuraminyl)-D- galactosyl-D-glucosylceramide galactohydrolase | ganglioside GM1 + H2O <-> N-Acetyl-D-galactosaminyl-1,4-beta-N-acetylneuraminyl-2,3-alpha-D- galactosyl-1,4-beta-D-glucosylceramide + D-Galactose | cytosol | - | D593_RS00260 | -

Genes: D593_RS06570, D593_RS07310, D593_RS01300, D593_RS00260